Folate metabolism in Escherichia coli 180050
Subsystem of AGORA2 Escherichia coli 180050, a genome-scale metabolic model of Escherichia coli 180050, version 2.01. It holds 29 reactions and 32 genes.

- chorismate + L-glutamine → 4-amino-4-deoxychorismate + L-glutamate in the cytosol. 4-amino-4-deoxychorismate synthase (EC 2.6.1.85), encoded by 1116103.3.2116_22.peg or 1116103.3.3752_21.peg. MetaNetX MNXR30623.
- 4-amino-4-deoxychorismate → 4-Aminobenzoate + H+ + Pyruvate in the cytosol. 4-aminobenzoate synthase (EC 4.1.3.38), encoded by 1116103.3.1286.peg. MetaNetX MNXR467.
- 2-Amino-4-hydroxy-6-hydroxymethyl-7,8-dihydropteridine + 4-Aminobenzoate → Dihydropteroate + H2O in the cytosol. dihydropteroate synthase (EC 2.5.1.15), encoded by (WP_000764731.1 or EC180050_RS18100) or WP_000445249.1. MetaNetX MNXR1587.
- ATP + Dihydropteroate + L-glutamate → ADP + 7,8-Dihydrofolate + H+ + phosphate in the cytosol. dihydrofolate synthase (EC 6.3.2.12), encoded by 1116103.3.2649_11_19.peg. MetaNetX MNXR32670.
- 7,8-Dihydrofolate + NADP+ ⇌ Folate + NADPH in the cytosol. dihydrofolate reductase (EC 1.5.1.3), encoded by EC180050_RS09520 or (EC180050_RS00745 or WP_001487721.1). MetaNetX MNXR2269.
- 7,8-Dihydrofolate + H+ + NADPH ⇌ NADP+ + 5,6,7,8-Tetrahydrofolate in the cytosol. Dihydrofolate Reductase (EC 1.5.1.3), encoded by 1116103.3.143_12.peg. Rhea 15012; KEGG R00939; MetaNetX MNXR97401.
- 5-formyltetrahydrofolate(2-) + L-glutamate ⇌ H+ + N-Formyl-L-glutamate + 5,6,7,8-Tetrahydrofolate in the cytosol. 5-Formyltetrahydrofolate:L-glutamate N-formiminotransferase, encoded by EC180050_RS18655 or WP_000004473.1.
- ATP + L-glutamate + 5,6,7,8-Tetrahydrofolate → ADP + H+ + phosphate + Tetrahydrofolyl-[Glu](2) in the cytosol. TetrahydrofolateL-glutamate gamma-ligase (ADP-forming) (EC 6.3.2.17), encoded by 1116103.3.2649_11_19.peg. MetaNetX MNXR82872.
- 5-Formiminotetrahydrofolate + L-glutamate ⇌ N-Formimidoyl-L-glutamate + H+ + 5,6,7,8-Tetrahydrofolate in the cytosol. Glutamate formiminotransferase (EC 2.1.2.5) @ Glutamate formyltransferase, encoded by EC180050_RS18655 or WP_000004473.1. MetaNetX MNXR32839.
- Glycine + NAD+ + 5,6,7,8-Tetrahydrofolate → CO2 + 5,10-Methylenetetrahydrofolate + NADH + Ammonium in the cytosol. Glycine Cleavage System (EC 2.1.2.10), encoded by WP_001028612.1 or EC180050_RS14275. MetaNetX MNXR83036.
- 5-Methyltetrahydrofolate + NADP+ ⇌ 2 H+ + 5,10-Methylenetetrahydrofolate + NADPH in the cytosol. methylenetetrahydrofolate reductase NADPH2 (EC 1.5.1.20), encoded by EC180050_RS22105 or WP_000007523.1. MetaNetX MNXR3645.
- 5,10-Methylenetetrahydrofolate + NADP+ ⇌ 5,10-Methenyltetrahydrofolate + NADPH in the cytosol. Methylenetetrahydrofolate Dehydrogenase (NADP) (EC 1.5.1.5), encoded by EC180050_RS03260 and EC180050_RS03260. Rhea 22815; KEGG R01220; MetaNetX MNXR101749.
- 5-formyltetrahydrofolate(2-) + H+ ⇌ H2O + 5,10-Methenyltetrahydrofolate in the cytosol. aminomethyltransferase, encoded by EC180050_RS14275 or WP_001028612.1. MetaNetX MNXR2272.
- H2O + 5,10-Methenyltetrahydrofolate ⇌ 10-Formyltetrahydrofolate + H+ in the cytosol. Methenyltetrahydrofolate Cyclohydrolase (EC 3.5.4.9), encoded by EC180050_RS03260 and EC180050_RS03260. Rhea 23703; KEGG R01655; MetaNetX MNXR101748.
- 10-Formyltetrahydrofolate + ATP + 4 L-glutamate → 10-formyltetrahydrofolate-[Glu](5) + ADP + 3 H2O + H+ + phosphate in the cytosol. Folylpolyglutamate Synthetase (10Fthf) (EC 6.3.2.17), encoded by EC180050_RS13425 and EC180050_RS13425. MetaNetX MNXR81305.
- 10-Formyltetrahydrofolate + H2O → Formate + H+ + 5,6,7,8-Tetrahydrofolate in the cytosol. formyltetrahydrofolate deformylase (EC 3.5.1.10), encoded by WP_000555849.1 or EC180050_RS07285. MetaNetX MNXR2317.
- N2-Formyl-N1-(5-phospho-D-ribosyl)glycinamide + 2 H+ + 5,6,7,8-Tetrahydrofolate ⇌ N1-(5-Phospho-D-ribosyl)glycinamide + H2O + 5,10-Methenyltetrahydrofolate in the cytosol. rxn03005, encoded by WP_001028612.1 or EC180050_RS14275.
- 2-Amino-4-hydroxy-6-hydroxymethyl-7,8-dihydropteridine diphosphate + 4-Aminobenzoate → Dihydropteroate + Diphosphate in the cytosol. dihydropteroate synthase (EC 2.5.1.15), encoded by 1116103.3.3575.peg. MetaNetX MNXR69004.
- 7,8-dihydroneopterin 3-triphosphate(4-) + 3 H2O → Dihydroneopterin + 2 H+ + 3 phosphate in the cytosol. alkaline phosphatase (Dihydroneopterin) (EC 3.1.3.1), encoded by EC180050_RS02540 or WP_001741291.1. MetaNetX MNXR603.
- Dihydroneopterin → 2-Amino-4-hydroxy-6-hydroxymethyl-7,8-dihydropteridine + glycolaldehyde in the cytosol. dihydroneopterin aldolase (EC 4.1.2.25), encoded by 1116103.3.3449_7.peg. MetaNetX MNXR1567.
- 2-Amino-4-hydroxy-6-hydroxymethyl-7,8-dihydropteridine + ATP → 2-Amino-4-hydroxy-6-hydroxymethyl-7,8-dihydropteridine diphosphate + AMP + H+ in the cytosol. 2-amino-4-hydroxy-6-hydroxymethyldihydropteridine diphosphokinase (EC 2.7.6.3), encoded by 1116103.3.239.peg. MetaNetX MNXR55638.
- meso-2,6-Diaminoheptanedioate + H2O + NADP+ ⇌ H+ + L-2-Amino-6-oxopimelate + NADPH + Ammonium in the cytosol. Meso-diaminopimelate D-dehydrogenase (EC 1.4.1.16), encoded by 1116103.3.3150.peg. MetaNetX MNXR93769.
- 7,8-dihydroneopterin 3-triphosphate(4-) + H2O → Dihydroneopterin monophosphate + H+ + Diphosphate in the cytosol. Dihydroneopterin triphosphate pyrophosphatase (EC 3.6.1.-), no gene assigned. MetaNetX MNXR1717.
- Dihydroneopterin monophosphate + H2O → Dihydroneopterin + phosphate in the cytosol. Dihydroneopterin monophosphate dephosphorylase (EC 3.6.1.-), no gene assigned. MetaNetX MNXR1716.
- 5-formyltetrahydrofolate(2-) + ATP → ADP + 5,10-Methenyltetrahydrofolate + phosphate in the cytosol. 5-Formethyltetrahydrofolate Cyclo-Ligase (EC 6.3.3.2), encoded by WP_000192748.1 or EC180050_RS16390. Rhea 10491; KEGG R02301; MetaNetX MNXR99668.
- GTP + H2O → Formamidopyrimidine nucleoside triphosphate in the cytosol. GTP 7, 8-8, 9-Dihydrolase (EC 3.5.4.16), encoded by EC180050_RS12600 or (WP_001742403.1 or EC180050_RS20645). MetaNetX MNXR2834.
- Formamidopyrimidine nucleoside triphosphate + H2O → 2,5-Diaminopyrimidine nucleoside triphosphate + Formate + H+ in the cytosol. Formamidopyrimidine Nucleoside Triphosphate 7, 8-8, 9-Dihydrolase (EC 3.5.4.16), encoded by EC180050_RS12600 or (EC180050_RS20645 or WP_001742403.1). MetaNetX MNXR85297.
- 2,5-Diaminopyrimidine nucleoside triphosphate → 2,5-Diamino-6-(5-triphosphoryl-3,4-trihydroxy-2-oxopentyl)- amino-4-oxopyrimidine in the cytosol. GTP 7, 8-8, 9-Dihydrolase (EC 3.5.4.16), encoded by EC180050_RS12600 or (EC180050_RS20645 or WP_001742403.1). MetaNetX MNXR74388.
- 7,8-dihydroneopterin 3-triphosphate(4-) + H2O → 2,5-Diamino-6-(5-triphosphoryl-3,4-trihydroxy-2-oxopentyl)- amino-4-oxopyrimidine in the cytosol. 2-Amino-4-Hydroxy-6- (Erythro-1, 2, 3-Trihydroxypropyl) Dihydropteridine Triphosphate 7, 8-8, 9-Dihydrolase (EC 3.5.4.16), encoded by EC180050_RS12600 or (EC180050_RS20645 or WP_001742403.1). MetaNetX MNXR74304.